One subsystem of SRR9222392.asm1 (Gibbons-Lab/2021_microbiome_course_data), a genome-scale metabolic model of an organism or community that the file does not name: 8 reactions and 5 genes.
The model file names no subsystems; reactions are grouped by the subsystem or pathway that their identifiers have in BiGG, VMH, KEGG or MetaCyc, so a group may be only a fragment of its pathway.

1. Adenosylcobinamide-phosphate synthase, EC 6.3.1.10
   Adenosyl-cobyric acid + 1-Aminopropan-2-ol + ATP => Adenosyl cobinamide + ADP + H+ + Phosphate  (cytosol)
   Genes: k79_699_109 or (k79_699_109 and k79_699_110)
   KEGG R07302; MetaNetX MNXR95438

2. Adenosylcobinamide-phosphate synthase, EC 6.3.1.10
   Adenosyl-cobyric acid + D-1-Aminopropan-2-ol O-phosphate + ATP => Adenosyl cobinamide phosphate + ADP + H+ + Phosphate  (cytosol)
   Genes: k79_699_109 or (k79_699_109 and k79_699_110)
   Rhea 21896, 21897; KEGG R06529; MetaNetX MNXR95439

3. Hydroxymethylpyrimidine kinase (CTP)
   4-Amino-5-hydroxymethyl-2-methylpyrimidine + CTP => 4-Amino-2-methyl-5-phosphomethylpyrimidine + CDP + H+  (cytosol)
   Genes: k79_868_23
   MetaNetX MNXR143165

4. Hydroxymethylpyrimidine kinase (UTP)
   4-Amino-5-hydroxymethyl-2-methylpyrimidine + UTP => 4-Amino-2-methyl-5-phosphomethylpyrimidine + H+ + UDP  (cytosol)
   Genes: k79_868_23
   MetaNetX MNXR143166

5. Hydroxymethylpyrimidine kinase (GTP)
   4-Amino-5-hydroxymethyl-2-methylpyrimidine + GTP => 4-Amino-2-methyl-5-phosphomethylpyrimidine + GDP + H+  (cytosol)
   Genes: k79_868_23
   MetaNetX MNXR143167

6. 5,10-methylenetetrahydrofolate reductase (FADH2), EC 1.7.99.5
   FADH2 + H+ + 5,10-Methylenetetrahydrofolate => 5-Methyltetrahydrofolate + FAD  (cytosol)
   MetaNetX MNXR101753

7. Phosphopantothenate-cysteine ligase, EC 6.3.2.5
   D-4'-Phosphopantothenate + CTP + L-Cysteine => N-((R)-4-Phosphopantothenoyl)-L-cysteine + CDP + H+ + Phosphate  (cytosol)
   Genes: k79_467_26
   MetaNetX MNXR103118

8. Protoporphyrinogen oxidase (anaerobic, FAD)
   3 FAD + Protoporphyrinogen IX => 3 FADH2 + Protoporphyrin  (cytosol)
   Genes: k79_152_30
   MetaNetX MNXR103131

Genes: k79_699_109, k79_699_110, k79_868_23, k79_467_26, k79_152_30

Subsystem: Vitamins and Cofactor Biosynthesis